One subsystem of 2016_01_18_meoh_models (marichards/methanococcus), a genome-scale metabolic model of an organism or community that the file does not name: 54 reactions.

1. GramNegativeBiomass auto biomass
   0.246697 L-Arginine + 0.127801 L-Methionine + 168.416 H2O + 0.427934 L-Alanine + 0.00309647 Mg + 168.416 ATP + 0.200831 L-Aspartate + 0.285438 L-Lysine + 0.179456 L-Serine + 0.00309647 Fe2+ + 0.00309647 Putrescine + 0.00309647 Spermidine + 0.0214393 TTP + 0.00309647 K+ + Protein biosynthesis + 0.0908319 UTP + 0.120677 L-Tyrosine + DNA replication + 0.00309647 Co2+ + 0.200831 L-Asparagine + 0.0472019 L-Tryptophan + 0.0106076 dCTP + 0.00309647 Pyridoxal phosphate + 0.00309647 TPP + RNA transcription + 0.154519 L-Phenylalanine + 0.00309647 Cl- + 0.352233 L-Valine + 0.00309647 fe3 + 0.00309647 Ca2+ => 168.416 H+ + 168.416 Phosphate + 168.416 ADP + 0.484612 PPi + Biomass  (cytosol)

2. EX L-Proline
   L-Proline [extracellular space] => 0.0611 dG [cytosol]

3. EX Mg
   Mg [extracellular space] + 0.4748 dG [cytosol] <=>

4. EX Phosphate
   Phosphate [extracellular space] + 1.0733 dG [cytosol] <=>

5. EX H
   H+ [extracellular space] + 0.0171 dG [cytosol] =>

6. EX Nitrate
   Nitrate [extracellular space] + 0.1264 dG [cytosol] =>

7. EX L-Glutamine
   L-Glutamine [extracellular space] + 0.1375 dG [cytosol] => Closed in the default model.

8. EX Fe2
   Fe2+ [extracellular space] + 0.0984 dG [cytosol] <=>

9. EX Formate
   Formate [extracellular space] + 0.3249 dG [cytosol] => Closed in the default model.

10. EX glycogenn-1
   glycogen(n-1) + 1.2298 dG =>  (cytosol)

11. EX Uracil
   Uracil [extracellular space] + 0.0956 dG [cytosol] =>

12. EX Urea
   Urea [extracellular space] + 0.0577 dG [cytosol] =>

13. EX fe3
   fe3 [extracellular space] + 0.0272 dG [cytosol] <=>

14. EX H2O
   H2O [extracellular space] + 0.1576 dG [cytosol] <=>

15. EX CO2
   CO2 [extracellular space] + 0.4031 dG [cytosol] =>

16. EX Nicotinamide ribonucleotide
   Nicotinamide ribonucleotide [extracellular space] + 0.8661 dG [cytosol] <=>

17. EX Dephospho-CoA
   Dephospho-CoA [extracellular space] + 0.9451 dG [cytosol] =>

18. EX Oxidized glutathione
   Oxidized glutathione [extracellular space] + 0.6414 dG [cytosol] =>

19. EX NH3
   NH3 [extracellular space] <=> 0.0618 dG [cytosol]

20. EX_Hydrogen[e0]
   0.0816 dG [cytosol] => H2 [extracellular space]

21. Acetate exchange
   Acetate [extracellular space] + 0.264 dG [cytosol] =>

22. EX L-Alanine
   L-Alanine [extracellular space] + 0.1 dG [cytosol] => Closed in the default model.

23. EX D-Alanine
   D-Alanine [extracellular space] + 0.1 dG [cytosol] => Closed in the default model.

24. EX_H2S[e0]
   H2S [extracellular space] <=> 0.0344 dG [cytosol]

25. EX_CO[e0]
   CO [extracellular space] + 0.137 dG [cytosol] =>

26. EX_4-Hydroxyphenylacetate[e0]
   4-Hydroxyphenylacetate [extracellular space] + 0.1461 dG [cytosol] =>

27. EX HYXN
   HYXN [extracellular space] => 0.2352 dG [cytosol]

28. EX Cytosine
   Cytosine [extracellular space] => 0.1709 dG [cytosol]

29. EX ddca
   ddca [extracellular space] => 0.627 dG [cytosol]

30. EX Spermine
   Spermine [extracellular space] => 1.2131 dG [cytosol]

31. EX ocdca
   ocdca [extracellular space] => 1.1552 dG [cytosol]

32. EX Myristic acid
   Myristic acid [extracellular space] => 0.8031 dG [cytosol]

33. EX_Methane[e0]
   Methane [extracellular space] => 0.1107 dG [cytosol]

34. EX Nitrogen
   N2 [extracellular space] => 0.0016 dG [cytosol]

35. EX_PACT[e0]
   PACT [extracellular space] => 0.0596 dG [cytosol]

36. EX_Indoleacetate[e0]
   Indoleacetate [extracellular space] => 0.1898 dG [cytosol]

Boundary reactions, extracellular space, both ways: K+; Cl-; Co2+; Thiamin; Zn2+; Cu2+; Mn2+; Ca2+; octadecenoate; Ni2+; Molybdenum; Selenate.

Boundary reactions, extracellular space, leaves the system: Na+; Taurine; BET; Cobinamide.

Boundary reactions, cytosol, leaves the system: Biomass.

Boundary reactions, cytosol, both ways: tRNA(SeCys).

Subsystem: Exchange